Glutathione metabolism in Homo sapiens
Subsystem of blankName (saracardoso/Metabolic_Models), a genome-scale metabolic model of Homo sapiens. It holds 17 reactions and 33 genes.

1. MAR03933, EC 1.1.1.284
   formylglutathione + H+ + NADH ⇌ hydroxymethylglutathione + NAD+  (cytosol)
   Genes: ADH5
   Evidence: PMID 18288723

2. MAR03937, EC 3.1.2.12
   formylglutathione + H2O → formate + GSH + H+  (cytosol)
   Genes: ESD
   Evidence: PMID 18288723

3. MAR04116, EC 1.11.1.9, 1.11.1.15
   2 GSH + H2O2 → GSSG + 2 H2O  (cytosol)
   Genes: GPX7 or PRDX1 or PRDX6 or PRDX5 or GPX8 or PRDX3 or GPX4 or PRDX2 or GPX2 or GPX6 or GPX3 or GPX5 or GPX1
   Evidence: PMID 12427732, 2229017, 25178, 28781, 4209402, 6882790, 7437054 Closed in the default model.

4. MAR03868, EC 1.8.1.7
   GSSG + H+ + NADH → 2 GSH + NAD+  (cytosol)
   Genes: GSR
   Evidence: PMID 10781871, 12821209, 237878, 31912, 4380255, 8981046, 9621574

5. MAR04175, EC 2.3.2.2, 3.4.11.4
   GSH + H2O → cys-gly + glutamate  (cytosol)
   Genes: GGT5 or GGT1 or GGTLC2 or GGT7 or GGT2P or GGT6 or GGTLC3
   Evidence: PMID 1968061, 3511062 Closed in the default model.

6. MAR04328, EC 3.4.11.1, 3.4.11.2
   cys-gly + H2O → cysteine + glycine  (cytosol)
   Genes: LAP3 or NPEPPS or ANPEP
   Evidence: PMID 16189153, 9751082 Closed in the default model.

7. MAR04324, EC 6.3.2.2
   ATP + cysteine + glutamate → ADP + gamma-glutamyl-cysteine + H+ + Pi  (cytosol)
   Genes: GCLC and GCLM
   Evidence: PMID 10218110, 10978506

8. MAR04326, EC 6.3.2.3
   ATP + gamma-glutamyl-cysteine + glycine → ADP + GSH + H+ + Pi  (cytosol)
   Genes: GSS
   Evidence: PMID 10978506, 11080313, 2888673

9. MAR08769, EC 2.3.2.2
   alanine [cytosol] + GSH [cytosol] → (5-L-glutamyl)-L-amino acid [extracellular] + cys-gly [extracellular]
   Genes: GGT5 or GGT1 or GGTLC2 or GGT7 or GGT2P or GGTLC1 or GGT6

10. MAR08770, EC 2.3.2.4
   (5-L-glutamyl)-L-amino acid [extracellular] → 5-oxoproline [cytosol] + alanine [cytosol]
   Genes: GGCT or GGACT

11. MAR03889, EC 3.5.2.9
   5-oxoproline + ATP + 2 H2O → ADP + glutamate + H+ + Pi  (cytosol)
   Genes: OPLAH
   Evidence: PMID 10078874, 9516961 Closed in the default model.

12. MAR04329, EC 3.4.11.1, 3.4.11.2
   cys-gly + H2O → cysteine + glycine  (extracellular)
   Genes: LAP3 or NPEPPS or ANPEP
   Evidence: PMID 16189153, 9751082 Closed in the default model.

13. MAR04708, EC 2.3.2.4
   gamma-glutamyl-cysteine → 5-oxoproline + cysteine  (cytosol)
   Genes: GGCT or GGACT
   Evidence: PMID 6137189

14. MAR04120, EC 1.11.1.9, 1.11.1.15
   2 GSH + H2O2 → GSSG + 2 H2O  (extracellular)
   Genes: GPX7 or PRDX1 or PRDX6 or PRDX5 or GPX8 or PRDX3 or GPX4 or PRDX2 or GPX2 or GPX6 or GPX3 or GPX5 or GPX1
   Evidence: PMID 12427732, 2229017, 25178, 28781, 4209402, 6882790, 7437054

15. MAR04176, EC 2.3.2.2, 3.4.11.4
   GSH + H2O → cys-gly + glutamate  (extracellular)
   Genes: GGT5 or GGT1 or GGTLC2 or GGT7 or GGT2P or GGT6 or GGTLC3
   Evidence: PMID 1968061, 3511062 Closed in the default model.

16. MAR03869, EC 1.8.1.7
   GSSG + H+ + NADH → 2 GSH + NAD+  (mitochondria)
   Genes: GSR
   Evidence: PMID 10781871, 12821209, 237878, 31912, 4380255, 8981046, 9621574

17. MAR04121, EC 1.11.1.9, 1.11.1.15
   2 GSH + H2O2 → GSSG + 2 H2O  (mitochondria)
   Genes: GPX7 or PRDX1 or PRDX6 or PRDX5 or GPX8 or PRDX3 or GPX4 or PRDX2 or GPX2 or GPX6 or GPX3 or GPX5 or GPX1
   Evidence: PMID 12427732, 2229017, 25178, 28781, 4209402, 6882790, 7437054 Closed in the default model.

Genes: GSR, OPLAH, ADH5, ESD, GPX7, PRDX1, PRDX6, PRDX5, GPX8, PRDX3, GPX4, PRDX2, GPX2, GPX6, GPX3, GPX5, GPX1, GGT5, GGT1, GGTLC2, GGT7, GGT2P, GGT6, GGTLC3, GCLC, GCLM, GSS, LAP3, NPEPPS, ANPEP, GGCT, GGACT, GGTLC1